Isoquinoline alkaloid biosynthesis in Escherichia fergusonii (strain ATCC 35469 / DSM 13698 / CDC 0568-73)
Subsystem of Path2Models BMID000000141361, a genome-scale metabolic model of Escherichia fergusonii (strain ATCC 35469 / DSM 13698 / CDC 0568-73). It holds 3 reactions and 5 genes.
The model assigns no subsystems; reactions are grouped by the KEGG pathway of their KEGG reaction, so a group may be only a fragment of its pathway. Arrows are two-way because the pipeline did not curate directions.

- 2-oxoglutarate + L-tyrosine zwitterion ⇌ 3-(4-hydroxyphenyl)pyruvate + L-glutamate in the intracellular. L-tyrosine:2-oxoglutarate aminotransferase (EC 2.6.1.1, 2.6.1.5, 2.6.1.57, 2.6.1.9), encoded by EFER_1072 or EFER_2104 or EFER_4146 or MetaCyc_GJJM_4136_MONOMER.
- H(+) + H2O + dioxygen + L-tyrosine zwitterion ⇌ H(+) + NH4(+) + 3-(4-hydroxyphenyl)pyruvate + hydrogen peroxide in the intracellular. L-Tyrosine:oxygen oxidoreductase (deaminating) (EC 1.4.3.2), encoded by EFER_1072 or EFER_2104 or EFER_4146.
- H2O + dopamine + dioxygen ⇌ 3,4-dihydroxyphenylacetaldehyde + NH4(+) + hydrogen peroxide in the intracellular. 4-(2-Aminoethyl)-1,2-benzenediol:oxygen oxidoreductase(deaminating)(flavin-containing) (EC 1.4.3.21, 1.4.3.4, 1.4.3.6, 1.4.9.2), encoded by EFER_1611.